Diaphorobacter-nitroreducens (paromita98/RECONSTRUCTION-OF-GENOME-SCALE-METABOLIC-MODEL): palmitoleate biosynthesis III (cyanobacteria)
Organism: Diaphorobacter nitroreducens
17 reactions.

1. Acyl-CoA:2-acyl-sn-glycerol-3-phosphate O-acyltransferase (rxn06141_c0), EC 2.3.1.51
   Acyl-CoA + 2-Acyl-sn-glycerol 3-phosphate → H+ + CoA + 1,2-diacyl-sn-glycerol 3-phosphate  (cytosol)

2. 1-tetradecanoyl-sn-glycerol 3-phosphate O-acyltransferase (n-C12:0) (rxn08083_c0), EC 2.3.1.51
   H+ + Dodecanoyl-ACP + 1-dodecanoyl-sn-glycerol 3-phosphate → ACP + 1,2-didodecanoyl-sn-glycerol 3-phosphate  (cytosol)

3. 1-tetradecanoyl-sn-glycerol 3-phosphate O-acyltransferase (n-C14:0) (rxn08084_c0), EC 2.3.1.51
   H+ + Myristoyl-ACP + 1-tetradecanoyl-sn-glycerol 3-phosphate ⇌ ACP + 1,2-ditetradecanoyl-sn-glycerol 3-phosphate  (cytosol)

4. 1-tetradec-7-enoyl-sn-glycerol 3-phosphate O-acyltransferase (n-C14:1) (rxn08085_c0), EC 2.3.1.51
   Tetradecenoyl-ACP + 1-tetradec-7-enoyl-sn-glycerol 3-phosphate → ACP + 1,2-ditetradec-7-enoyl-sn-glycerol 3-phosphate  (cytosol)

5. 1-hexadecanoyl-sn-glycerol 3-phosphate O-acyltransferase (n-C16:0) (rxn08086_c0), EC 2.3.1.51
   Palmitoyl-ACP + 1-hexadecanoyl-sn-glycerol 3-phosphate → ACP + 1,2-dihexadecanoyl-sn-glycerol 3-phosphate  (cytosol)

6. 1-hexadec-7-enoyl-sn-glycerol 3-phosphate O-acyltransferase (n-C16:1) (rxn08087_c0), EC 2.3.1.51
   Hexadecenoyl-ACP + 1-hexadec-9-enoyl-sn-glycerol 3-phosphate → ACP + 1,2-dihexadec-9-enoyl-sn-glycerol 3-phosphate  (cytosol)

7. 1-octadecanoyl-sn-glycerol 3-phosphate O-acyltransferase (n-C18:0) (rxn08088_c0), EC 2.3.1.51
   H+ + Octadecanoyl-ACP + 1-octadecanoyl-sn-glycerol 3-phosphate → ACP + 1,2-dioctadecanoyl-sn-glycerol 3-phosphate  (cytosol)

8. 1-octadec-7-enoyl-sn-glycerol 3-phosphate O-acyltransferase (n-C18:1) (rxn08089_c0), EC 2.3.1.51
   Octadecenoyl-ACP + 1-octadec-11-enoyl-sn-glycerol 3-phosphate → ACP + 1,2-dioctadec-11-enoyl-sn-glycerol 3-phosphate  (cytosol)

9. palmitoyl-1-acylglycerol-3-phosphate O-acyltransferase (rxn10211_c0), EC 2.3.1.51
   Palmitoyl-CoA + 1-hexadecanoyl-sn-glycerol 3-phosphate → CoA + 1,2-dihexadecanoyl-sn-glycerol 3-phosphate  (cytosol)

10. myristoyl-1-acylglycerol-3-phosphate O-acyltransferase (rxn10212_c0), EC 2.3.1.51
   H+ + Myristoyl-CoA + 1-tetradecanoyl-sn-glycerol 3-phosphate → CoA + 1,2-ditetradecanoyl-sn-glycerol 3-phosphate  (cytosol)

11. stearoyl-1-acylglycerol-3-phosphate O-acyltransferase (rxn10213_c0), EC 2.3.1.51
   H+ + strcoa + 1-octadecanoyl-sn-glycerol 3-phosphate → CoA + 1,2-dioctadecanoyl-sn-glycerol 3-phosphate  (cytosol)

12. isoheptadecanoyl-1-acylglycerol-3-phosphate O-acyltransferase (rxn10214_c0), EC 2.3.1.51
   fa11coa + 1-isoheptadecanoyl-sn-glycerol 3-phosphate → H+ + CoA + 1,2-diisoheptadecanoyl-sn-glycerol 3-phosphate  (cytosol)

13. anteisoheptadecanoyl-1-acylglycerol-3-phosphate O-acyltransferase (rxn10215_c0), EC 2.3.1.51
   fa12coa + 1-anteisoheptadecanoyl-sn-glycerol 3-phosphate → H+ + CoA + 1,2-dianteisoheptadecanoyl-sn-glycerol 3-phosphate  (cytosol)

14. isotetradecanoyl-1-acylglycerol-3-phosphate O-acyltransferase (rxn10216_c0), EC 2.3.1.51
   fa1coa + 1-isotetradecanoyl-sn-glycerol 3-phosphate → H+ + CoA + 1,2-diisotetradecanoyl-sn-glycerol 3-phosphate  (cytosol)

15. isopentadecanoyl-1-acylglycerol-3-phosphate O-acyltransferase (rxn10217_c0), EC 2.3.1.51
   fa3coa + 1-isopentadecanoyl-sn-glycerol 3-phosphate → H+ + CoA + 1,2-diisopentadecanoyl-sn-glycerol 3-phosphate  (cytosol)

16. anteisopentadecanoyl-1-acylglycerol-3-phosphate O-acyltransferase (rxn10218_c0), EC 2.3.1.51
   fa4coa + 1-anteisopentadecanoyl-sn-glycerol 3-phosphate → H+ + CoA + 1,2-dianteisopentadecanoyl-sn-glycerol 3-phosphate  (cytosol)

17. isohexadecanoyl-1-acylglycerol-3-phosphate O-acyltransferase (rxn10219_c0), EC 2.3.1.51
   fa6coa + 1-isohexadecanoyl-sn-glycerol 3-phosphate → H+ + CoA + 1,2-diisohexadecanoyl-sn-glycerol 3-phosphate  (cytosol)